AGORA2 Escherichia coli 101 1: NAD metabolism
Organism: Escherichia coli 101 1
20 reactions and 24 genes.

- L-aspartate + Water + O2 => Hydrogen peroxide + Ammonium + Oxaloacetate in the cytosol. L-aspartate oxidase (EC 1.4.3.16), encoded by WP_001094484.1 or EC1011_RS10495.
- L-aspartate + Fumarate => proton + Iminoaspartate + Succinate in the cytosol. L-aspartate oxidase (EC 1.4.3.16), no gene assigned.
- Dihydroxyacetone phosphate + Iminoaspartate => 2 Water + hydrogenphosphate + quinolinate(2-) in the cytosol. quinolinate synthase (EC 4.1.99.-), encoded by EC1011_RS22375.
- 2 proton + 5-Phospho-alpha-D-ribose 1-diphosphate + quinolinate(2-) => Carbon dioxide + Nicotinate D-ribonucleotide + Diphosphate in the cytosol. Nicotinate-Nucleotide Diphosphorylase (Carboxylating) (EC 2.4.2.19), encoded by EC1011_RS24815 or WP_001291990.1.
- ATP + proton + Nicotinate D-ribonucleotide => Deamino-NAD+ + Diphosphate in the cytosol. Nicotinate-Nucleotide Adenylyltransferase (EC 2.7.7.1, 2.7.7.18), encoded by EC1011_RS23100 or EC1011_RS23100.
- ATP + Deamino-NAD+ + Ammonium => AMP + proton + Nicotinamide adenine dinucleotide + Diphosphate in the cytosol. NAD synthase (nh3) (EC 6.3.1.5, 6.3.5.1), encoded by EC1011_RS15900 or WP_000970117.1.
- ATP + Deamino-NAD+ + L-glutamine + Water => AMP + L-glutamate + proton + Nicotinamide adenine dinucleotide + Diphosphate in the cytosol. NAD Synthase (Glutamine-Hydrolysing) (EC 6.3.5.1), encoded by WP_000970117.1.
- 5,6-Dimethylbenzimidazole + Nicotinate D-ribonucleotide => N1-(5-Phospho-alpha-D-ribosyl)-5,6-dimethylbenzimidazole + proton + Nicotinate in the cytosol. Nicotinate-nucleotide dimethylbenzimidazole phosphoribosyltransferase (EC 2.4.2.21), encoded by WP_001193786.1 or EC1011_RS02080.
- proton + Nicotinate + 5-Phospho-alpha-D-ribose 1-diphosphate => Nicotinate D-ribonucleotide + Diphosphate in the cytosol. NAPRTase (EC 2.4.2.11), encoded by EC1011_RS16980 or WP_001297200.1.
- Water + Nicotinate D-ribonucleotide => Nicotinate D-ribonucleoside + hydrogenphosphate in the cytosol. Nicotinate D-Ribonucleotide Phosphohydrolase (EC 3.1.3.-, 3.1.3.5), encoded by EC1011_RS10190.
- proton + Nicotinate + alpha-D-Ribose 1-phosphate <=> Nicotinate D-ribonucleoside + hydrogenphosphate in the cytosol. nucleotide phosphatase (EC 2.4.2.1), encoded by EC1011_RS19755 or WP_000224877.1.
- L-aspartate + O2 => Hydrogen peroxide + proton + Iminoaspartate in the cytosol. L-aspartate oxidase (EC 1.4.3.16), encoded by WP_001094484.1 or EC1011_RS10495.
- ATP + Nicotinamide adenine dinucleotide => ADP + proton + Nicotinamide adenine dinucleotide phosphate in the cytosol. NAD Kinase (EC 2.7.1.23), encoded by EC1011_RS20745.
- dTTP + Nicotinamide adenine dinucleotide => dTDP + proton + Nicotinamide adenine dinucleotide phosphate in the cytosol. NAD kinase (dTTP) (EC 2.7.1.23), encoded by EC1011_RS20745.
- Water + Nicotinamide adenine dinucleotide phosphate => Nicotinamide adenine dinucleotide + hydrogenphosphate in the cytosol. NADP phosphatase (EC 3.1.3.-, 3.1.3.1, 3.1.3.2), encoded by WP_001301338.1.
- ATP + proton + NMN => Nicotinamide adenine dinucleotide + Diphosphate in the cytosol. nicotinamide-nucleotide adenylyltransferase (EC 2.7.7.1, 2.7.7.18), encoded by EC1011_RS19785 or EC1011_RS23100.
- ADP + proton + NMN => ATP + N-Ribosylnicotinamide in the cytosol. NMN phosphatase (EC 3.1.3.2), encoded by EC1011_RS19785 or EC1011_RS22030.
- hydrogenphosphate + N-Ribosylnicotinamide <=> proton + Nicotinamide + alpha-D-Ribose 1-phosphate in the cytosol. Purine-Nucleoside Phosphorylase (EC 2.4.2.-, 2.4.2.1), encoded by EC1011_RS19755 or WP_000224877.1.
- Water + Nicotinamide => Nicotinate + Ammonium in the cytosol. nicotinamidase (EC 3.5.1.19), encoded by EC1011_RS16055.
- Nicotinamide adenine dinucleotide + Nicotinamide adenine dinucleotide phosphate - reduced <=> Nicotinamide adenine dinucleotide - reduced + Nicotinamide adenine dinucleotide phosphate in the cytosol. NAD(P) transhydrogenase (B-specific) (EC 1.6.1.1), encoded by EC1011_RS14500 or EC1011_RS05460 or (EC1011_RS05455 or WP_000014036.1).